Thiamine metabolism in Clostridium difficile CD196
Subsystem of AGORA 1.03 Clostridium difficile CD196, a genome-scale metabolic model of Clostridium difficile CD196. It holds 11 reactions and 16 genes.

1. 4-amino-5-hydroxymethyl-2-methylpyrimidine synthetase
   5-amino-1-(5-phospho-D-ribosyl)imidazole + H2O => 4-Amino-5-hydroxymethyl-2-methylpyrimidine + glycolaldehyde + 0.5 O2 + phosphate  (cytosol)
   Genes: 645462.11.peg.61

2. hydroxymethylpyrimidine kinase (ATP), EC 2.7.1.49
   4-Amino-5-hydroxymethyl-2-methylpyrimidine + ATP => 4-Amino-2-methyl-5-phosphomethylpyrimidine + ADP + H+  (cytosol)
   Genes: 645462.11.peg.1597

3. phosphomethylpyrimidine kinase, EC 2.7.4.7
   4-Amino-2-methyl-5-phosphomethylpyrimidine + ATP => 2-Methyl-4-amino-5-hydroxymethylpyrimidine diphosphate + ADP  (cytosol)
   Genes: 645462.11.peg.1597

4. thiamine-phosphate diphosphorylase, EC 2.5.1.3
   2-Methyl-4-amino-5-hydroxymethylpyrimidine diphosphate + 4-Methyl-5-(2-phosphoethyl)-thiazole + H+ => Diphosphate + Thiamin monophosphate  (cytosol)
   Genes: 645462.11.peg.1614 or 645462.11.peg.1727

5. thiamine-phosphate kinase, EC 2.7.4.16
   ATP + Thiamin monophosphate => ADP + Thiamine diphosphate  (cytosol)

6. 4-amino-2-methyl-5-phosphomethylpyrimidine synthetase
   5-amino-1-(5-phospho-D-ribosyl)imidazole + H2O + NAD+ => 4-Amino-2-methyl-5-phosphomethylpyrimidine + 2 Formate + 3 H+ + NADH  (cytosol)
   Genes: 645462.11.peg.1703 or 645462.11.peg.60

7. thiazole phosphate synthesis
   ATP + L-cysteine + 1-deoxy-D-xylulose 5-phosphate + L-tyrosine => 4-Hydroxy-benzyl alcohol + 4-Methyl-5-(2-phosphoethyl)-thiazole + L-alanine + AMP + CO2 + H2O + H+ + Diphosphate  (cytosol)
   Genes: 645462.11.peg.1724 and 645462.11.peg.1725 and (645462.11.peg.1201 or 645462.11.peg.2985 or 645462.11.peg.744 or 645462.11.peg.3708) and 645462.11.peg.1726 and 645462.11.peg.1723

8. Thiamin Pyrophosphokinase (Ec 2.7.6.2)
   ATP + Thiamin => AMP + H+ + Thiamine diphosphate  (cytosol)
   Genes: 645462.11.peg.2568

9. thiamine kinase, EC 2.7.1.89
   ATP + Thiamin => ADP + H+ + Thiamin monophosphate  (cytosol)

10. thiaminase, EC 3.5.99.2
   H2O + Thiamin => 4-Amino-5-hydroxymethyl-2-methylpyrimidine + 4-Methyl-5-(2-hydroxyethyl)-thiazole + H+  (cytosol)

11. hydroxyethylthiazole kinase, EC 2.7.1.50
   4-Methyl-5-(2-hydroxyethyl)-thiazole + ATP => 4-Methyl-5-(2-phosphoethyl)-thiazole + ADP + H+  (cytosol)
   Genes: 645462.11.peg.1613

Genes: 645462.11.peg.61, 645462.11.peg.1703, 645462.11.peg.60, 645462.11.peg.1613, 645462.11.peg.1597, 645462.11.peg.1724, 645462.11.peg.1725, 645462.11.peg.1201, 645462.11.peg.2985, 645462.11.peg.744, 645462.11.peg.3708, 645462.11.peg.1726, 645462.11.peg.1723, 645462.11.peg.2568, 645462.11.peg.1614, 645462.11.peg.1727